Apolipoprotein A-V (gene APOA5, UniProt Q6Q788, HMDBP10986, locus 11q23); also called Apo-AV, ApoA-V, Apolipoprotein A5, Regeneration-associated protein 3 (part 8 of 46)

Organism: Homo sapiens

Associated metabolites
TG(16:0/20:5(5Z,8Z,11Z,14Z,17Z)/14:1(9Z)) (PMID 22718631); TG(16:0/20:5(5Z,8Z,11Z,14Z,17Z)/16:1(9Z)) (PMID 22718631); TG(16:0/20:5(5Z,8Z,11Z,14Z,17Z)/18:1(11Z)) (PMID 22718631); TG(16:0/20:5(5Z,8Z,11Z,14Z,17Z)/18:1(9Z)) (PMID 22718631); TG(16:0/20:5(5Z,8Z,11Z,14Z,17Z)/20:1(11Z)) (PMID 22718631); TG(16:0/20:5(5Z,8Z,11Z,14Z,17Z)/20:3(5Z,8Z,11Z)) (PMID 22718631); TG(16:0/20:5(5Z,8Z,11Z,14Z,17Z)/22:1(13Z)) (PMID 22718631); TG(16:0/20:5(5Z,8Z,11Z,14Z,17Z)/24:1(15Z)) (PMID 22718631); TG(16:0/20:5(5Z,8Z,11Z,14Z,17Z)/18:2(9Z,12Z)) (PMID 22718631); TG(16:0/20:5(5Z,8Z,11Z,14Z,17Z)/18:3(6Z,9Z,12Z)) (PMID 22718631); TG(16:0/20:5(5Z,8Z,11Z,14Z,17Z)/20:2n6) (PMID 22718631); TG(16:0/20:5(5Z,8Z,11Z,14Z,17Z)/20:3n6) (PMID 22718631); TG(16:0/20:5(5Z,8Z,11Z,14Z,17Z)/20:4(5Z,8Z,11Z,14Z)) (PMID 22718631); TG(16:0/20:5(5Z,8Z,11Z,14Z,17Z)/22:2(13Z,16Z)) (PMID 22718631); TG(16:0/20:5(5Z,8Z,11Z,14Z,17Z)/22:4(7Z,10Z,13Z,16Z)) (PMID 22718631); TG(16:0/20:5(5Z,8Z,11Z,14Z,17Z)/22:5(4Z,7Z,10Z,13Z,16Z)) (PMID 22718631); TG(16:0/20:5(5Z,8Z,11Z,14Z,17Z)/18:3(9Z,12Z,15Z)) (PMID 22718631); TG(16:0/20:5(5Z,8Z,11Z,14Z,17Z)/18:4(6Z,9Z,12Z,15Z)) (PMID 22718631); TG(16:0/20:5(5Z,8Z,11Z,14Z,17Z)/20:4(8Z,11Z,14Z,17Z)) (PMID 22718631); TG(16:0/20:5(5Z,8Z,11Z,14Z,17Z)/20:5(5Z,8Z,11Z,14Z,17Z)) (PMID 22718631); TG(16:0/20:5(5Z,8Z,11Z,14Z,17Z)/22:5(7Z,10Z,13Z,16Z,19Z)) (PMID 22718631); TG(16:0/20:5(5Z,8Z,11Z,14Z,17Z)/22:6(4Z,7Z,10Z,13Z,16Z,19Z)) (PMID 22718631); TG(16:0/20:5(5Z,8Z,11Z,14Z,17Z)/O-18:0) (PMID 22718631); TG(16:0/22:5(7Z,10Z,13Z,16Z,19Z)/16:0) (PMID 22718631); TG(16:0/22:5(7Z,10Z,13Z,16Z,19Z)/18:0) (PMID 22718631); TG(16:0/22:5(7Z,10Z,13Z,16Z,19Z)/20:0) (PMID 22718631); TG(16:0/22:5(7Z,10Z,13Z,16Z,19Z)/22:0) (PMID 22718631); TG(16:0/22:5(7Z,10Z,13Z,16Z,19Z)/24:0) (PMID 22718631); TG(16:0/22:5(7Z,10Z,13Z,16Z,19Z)/14:1(9Z)) (PMID 22718631); TG(16:0/22:5(7Z,10Z,13Z,16Z,19Z)/16:1(9Z)) (PMID 22718631); TG(16:0/22:5(7Z,10Z,13Z,16Z,19Z)/18:1(11Z)) (PMID 22718631); TG(16:0/22:5(7Z,10Z,13Z,16Z,19Z)/18:1(9Z)) (PMID 22718631); TG(16:0/22:5(7Z,10Z,13Z,16Z,19Z)/20:1(11Z)) (PMID 22718631); TG(16:0/22:5(7Z,10Z,13Z,16Z,19Z)/20:3(5Z,8Z,11Z)) (PMID 22718631); TG(16:0/22:5(7Z,10Z,13Z,16Z,19Z)/22:1(13Z)) (PMID 22718631); TG(16:0/22:5(7Z,10Z,13Z,16Z,19Z)/24:1(15Z)) (PMID 22718631); TG(16:0/22:5(7Z,10Z,13Z,16Z,19Z)/18:2(9Z,12Z)) (PMID 22718631); TG(16:0/22:5(7Z,10Z,13Z,16Z,19Z)/18:3(6Z,9Z,12Z)) (PMID 22718631); TG(16:0/22:5(7Z,10Z,13Z,16Z,19Z)/20:2n6) (PMID 22718631); TG(16:0/22:5(7Z,10Z,13Z,16Z,19Z)/20:3n6) (PMID 22718631); TG(16:0/22:5(7Z,10Z,13Z,16Z,19Z)/20:4(5Z,8Z,11Z,14Z)) (PMID 22718631); TG(16:0/22:5(7Z,10Z,13Z,16Z,19Z)/22:2(13Z,16Z)) (PMID 22718631); TG(16:0/22:5(7Z,10Z,13Z,16Z,19Z)/22:4(7Z,10Z,13Z,16Z)) (PMID 22718631); TG(16:0/22:5(7Z,10Z,13Z,16Z,19Z)/22:5(4Z,7Z,10Z,13Z,16Z)) (PMID 22718631); TG(16:0/22:5(7Z,10Z,13Z,16Z,19Z)/18:3(9Z,12Z,15Z)) (PMID 22718631); TG(16:0/22:5(7Z,10Z,13Z,16Z,19Z)/18:4(6Z,9Z,12Z,15Z)) (PMID 22718631); TG(16:0/22:5(7Z,10Z,13Z,16Z,19Z)/20:4(8Z,11Z,14Z,17Z)) (PMID 22718631); TG(16:0/22:5(7Z,10Z,13Z,16Z,19Z)/20:5(5Z,8Z,11Z,14Z,17Z)) (PMID 22718631); TG(16:0/22:5(7Z,10Z,13Z,16Z,19Z)/22:5(7Z,10Z,13Z,16Z,19Z)) (PMID 22718631); TG(16:0/22:5(7Z,10Z,13Z,16Z,19Z)/22:6(4Z,7Z,10Z,13Z,16Z,19Z)) (PMID 22718631); TG(16:0/22:5(7Z,10Z,13Z,16Z,19Z)/O-18:0) (PMID 22718631); TG(16:0/22:6(4Z,7Z,10Z,13Z,16Z,19Z)/16:0) (PMID 22718631); TG(16:0/22:6(4Z,7Z,10Z,13Z,16Z,19Z)/18:0) (PMID 22718631); TG(16:0/22:6(4Z,7Z,10Z,13Z,16Z,19Z)/20:0) (PMID 22718631); TG(16:0/22:6(4Z,7Z,10Z,13Z,16Z,19Z)/22:0) (PMID 22718631); TG(16:0/22:6(4Z,7Z,10Z,13Z,16Z,19Z)/24:0) (PMID 22718631); TG(16:0/22:6(4Z,7Z,10Z,13Z,16Z,19Z)/14:1(9Z)) (PMID 22718631); TG(16:0/22:6(4Z,7Z,10Z,13Z,16Z,19Z)/16:1(9Z)) (PMID 22718631); TG(16:0/22:6(4Z,7Z,10Z,13Z,16Z,19Z)/18:1(11Z)) (PMID 22718631); TG(16:0/22:6(4Z,7Z,10Z,13Z,16Z,19Z)/18:1(9Z)) (PMID 22718631); TG(16:0/22:6(4Z,7Z,10Z,13Z,16Z,19Z)/20:1(11Z)) (PMID 22718631); TG(16:0/22:6(4Z,7Z,10Z,13Z,16Z,19Z)/20:3(5Z,8Z,11Z)) (PMID 22718631); TG(16:0/22:6(4Z,7Z,10Z,13Z,16Z,19Z)/22:1(13Z)) (PMID 22718631); TG(16:0/22:6(4Z,7Z,10Z,13Z,16Z,19Z)/24:1(15Z)) (PMID 22718631); TG(16:0/22:6(4Z,7Z,10Z,13Z,16Z,19Z)/18:2(9Z,12Z)) (PMID 22718631); TG(16:0/22:6(4Z,7Z,10Z,13Z,16Z,19Z)/18:3(6Z,9Z,12Z)) (PMID 22718631); TG(16:0/22:6(4Z,7Z,10Z,13Z,16Z,19Z)/20:2n6) (PMID 22718631); TG(16:0/22:6(4Z,7Z,10Z,13Z,16Z,19Z)/20:3n6) (PMID 22718631); TG(16:0/22:6(4Z,7Z,10Z,13Z,16Z,19Z)/20:4(5Z,8Z,11Z,14Z)) (PMID 22718631); TG(16:0/22:6(4Z,7Z,10Z,13Z,16Z,19Z)/22:2(13Z,16Z)) (PMID 22718631); TG(16:0/22:6(4Z,7Z,10Z,13Z,16Z,19Z)/22:4(7Z,10Z,13Z,16Z)) (PMID 22718631); TG(16:0/22:6(4Z,7Z,10Z,13Z,16Z,19Z)/22:5(4Z,7Z,10Z,13Z,16Z)) (PMID 22718631); TG(16:0/22:6(4Z,7Z,10Z,13Z,16Z,19Z)/18:3(9Z,12Z,15Z)) (PMID 22718631); TG(16:0/22:6(4Z,7Z,10Z,13Z,16Z,19Z)/18:4(6Z,9Z,12Z,15Z)) (PMID 22718631); TG(16:0/22:6(4Z,7Z,10Z,13Z,16Z,19Z)/20:4(8Z,11Z,14Z,17Z)) (PMID 22718631); TG(16:0/22:6(4Z,7Z,10Z,13Z,16Z,19Z)/20:5(5Z,8Z,11Z,14Z,17Z)) (PMID 22718631); TG(16:0/22:6(4Z,7Z,10Z,13Z,16Z,19Z)/22:5(7Z,10Z,13Z,16Z,19Z)) (PMID 22718631); TG(16:0/22:6(4Z,7Z,10Z,13Z,16Z,19Z)/22:6(4Z,7Z,10Z,13Z,16Z,19Z)) (PMID 22718631); TG(16:0/22:6(4Z,7Z,10Z,13Z,16Z,19Z)/O-18:0) (PMID 22718631); TG(16:0/O-18:0/16:0) (PMID 22718631); TG(16:0/O-18:0/18:0) (PMID 22718631); TG(16:0/O-18:0/20:0) (PMID 22718631); TG(16:0/O-18:0/22:0) (PMID 22718631); TG(16:0/O-18:0/24:0) (PMID 22718631); TG(16:0/O-18:0/14:1(9Z)) (PMID 22718631); TG(16:0/O-18:0/16:1(9Z)) (PMID 22718631); TG(16:0/O-18:0/18:1(11Z)) (PMID 22718631); TG(16:0/O-18:0/18:1(9Z)) (PMID 22718631); TG(16:0/O-18:0/20:1(11Z)) (PMID 22718631); TG(16:0/O-18:0/20:3(5Z,8Z,11Z)) (PMID 22718631); TG(16:0/O-18:0/22:1(13Z)) (PMID 22718631); TG(16:0/O-18:0/24:1(15Z)) (PMID 22718631); TG(16:0/O-18:0/18:2(9Z,12Z)) (PMID 22718631); TG(16:0/O-18:0/18:3(6Z,9Z,12Z)) (PMID 22718631); TG(16:0/O-18:0/20:2n6) (PMID 22718631); TG(16:0/O-18:0/20:3n6) (PMID 22718631); TG(16:0/O-18:0/20:4(5Z,8Z,11Z,14Z)) (PMID 22718631); TG(16:0/O-18:0/22:2(13Z,16Z)) (PMID 22718631); TG(16:0/O-18:0/22:4(7Z,10Z,13Z,16Z)) (PMID 22718631); TG(16:0/O-18:0/22:5(4Z,7Z,10Z,13Z,16Z)) (PMID 22718631); TG(16:0/O-18:0/18:3(9Z,12Z,15Z)) (PMID 22718631); TG(16:0/O-18:0/18:4(6Z,9Z,12Z,15Z)) (PMID 22718631); TG(16:0/O-18:0/20:4(8Z,11Z,14Z,17Z)) (PMID 22718631); TG(16:0/O-18:0/20:5(5Z,8Z,11Z,14Z,17Z)) (PMID 22718631); TG(16:0/O-18:0/22:5(7Z,10Z,13Z,16Z,19Z)) (PMID 22718631); TG(16:0/O-18:0/22:6(4Z,7Z,10Z,13Z,16Z,19Z)) (PMID 22718631); TG(18:0/14:0/20:0) (PMID 22718631); TG(18:0/14:0/22:0) (PMID 22718631); TG(18:0/14:0/24:0) (PMID 22718631); TG(18:0/14:0/14:1(9Z)) (PMID 22718631); TG(18:0/14:0/20:1(11Z)) (PMID 22718631); TG(18:0/14:0/20:3(5Z,8Z,11Z)) (PMID 22718631); TG(18:0/14:0/22:1(13Z)) (PMID 22718631); TG(18:0/14:0/24:1(15Z)) (PMID 22718631); TG(18:0/14:0/18:3(6Z,9Z,12Z)) (PMID 22718631); TG(18:0/14:0/20:2n6) (PMID 22718631); TG(18:0/14:0/20:3n6) (PMID 22718631); TG(18:0/14:0/20:4(5Z,8Z,11Z,14Z)) (PMID 22718631); TG(18:0/14:0/22:2(13Z,16Z)) (PMID 22718631); TG(18:0/14:0/22:4(7Z,10Z,13Z,16Z)) (PMID 22718631); TG(18:0/14:0/22:5(4Z,7Z,10Z,13Z,16Z)) (PMID 22718631); TG(18:0/14:0/18:3(9Z,12Z,15Z)) (PMID 22718631); TG(18:0/14:0/18:4(6Z,9Z,12Z,15Z)) (PMID 22718631); TG(18:0/14:0/20:4(8Z,11Z,14Z,17Z)) (PMID 22718631); TG(18:0/14:0/20:5(5Z,8Z,11Z,14Z,17Z)) (PMID 22718631); TG(18:0/14:0/22:5(7Z,10Z,13Z,16Z,19Z)) (PMID 22718631); TG(18:0/14:0/22:6(4Z,7Z,10Z,13Z,16Z,19Z)) (PMID 22718631); TG(18:0/14:0/O-18:0) (PMID 22718631); TG(18:0/15:0/18:0) (PMID 22718631); TG(18:0/15:0/20:0) (PMID 22718631); TG(18:0/15:0/22:0) (PMID 22718631); TG(18:0/15:0/24:0) (PMID 22718631); TG(18:0/15:0/14:1(9Z)) (PMID 22718631); TG(18:0/15:0/16:1(9Z)) (PMID 22718631); TG(18:0/15:0/18:1(11Z)) (PMID 22718631); TG(18:0/15:0/18:1(9Z)) (PMID 22718631); TG(18:0/15:0/20:1(11Z)) (PMID 22718631); TG(18:0/15:0/20:3(5Z,8Z,11Z)) (PMID 22718631); TG(18:0/15:0/22:1(13Z)) (PMID 22718631); TG(18:0/15:0/24:1(15Z)) (PMID 22718631); TG(18:0/15:0/18:2(9Z,12Z)) (PMID 22718631); TG(18:0/15:0/18:3(6Z,9Z,12Z)) (PMID 22718631); TG(18:0/15:0/20:2n6) (PMID 22718631); TG(18:0/15:0/20:3n6) (PMID 22718631); TG(18:0/15:0/20:4(5Z,8Z,11Z,14Z)) (PMID 22718631); TG(18:0/15:0/22:2(13Z,16Z)) (PMID 22718631); TG(18:0/15:0/22:4(7Z,10Z,13Z,16Z)) (PMID 22718631); TG(18:0/15:0/22:5(4Z,7Z,10Z,13Z,16Z)) (PMID 22718631); TG(18:0/15:0/18:3(9Z,12Z,15Z)) (PMID 22718631); TG(18:0/15:0/18:4(6Z,9Z,12Z,15Z)) (PMID 22718631); TG(18:0/15:0/20:4(8Z,11Z,14Z,17Z)) (PMID 22718631); TG(18:0/15:0/20:5(5Z,8Z,11Z,14Z,17Z)) (PMID 22718631); TG(18:0/15:0/22:5(7Z,10Z,13Z,16Z,19Z)) (PMID 22718631); TG(18:0/15:0/22:6(4Z,7Z,10Z,13Z,16Z,19Z)) (PMID 22718631); TG(18:0/15:0/O-18:0) (PMID 22718631); TG(18:0/16:0/18:0) (PMID 22718631); TG(18:0/16:0/20:0) (PMID 22718631); TG(18:0/16:0/22:0) (PMID 22718631); TG(18:0/16:0/24:0) (PMID 22718631); TG(18:0/16:0/14:1(9Z)) (PMID 22718631); TG(18:0/16:0/16:1(9Z)) (PMID 22718631); TG(18:0/16:0/18:1(9Z)) (PMID 22718631); TG(18:0/16:0/20:1(11Z)) (PMID 22718631); TG(18:0/16:0/20:3(5Z,8Z,11Z)) (PMID 22718631); TG(18:0/16:0/22:1(13Z)) (PMID 22718631); TG(18:0/16:0/24:1(15Z)) (PMID 22718631); TG(18:0/16:0/18:2(9Z,12Z)) (PMID 22718631); TG(18:0/16:0/18:3(6Z,9Z,12Z)) (PMID 22718631); TG(18:0/16:0/20:2n6) (PMID 22718631); TG(18:0/16:0/20:3n6) (PMID 22718631); TG(18:0/16:0/20:4(5Z,8Z,11Z,14Z)) (PMID 22718631); TG(18:0/16:0/22:2(13Z,16Z)) (PMID 22718631); TG(18:0/16:0/22:4(7Z,10Z,13Z,16Z)) (PMID 22718631); TG(18:0/16:0/22:5(4Z,7Z,10Z,13Z,16Z)) (PMID 22718631); TG(18:0/16:0/18:4(6Z,9Z,12Z,15Z)) (PMID 22718631); TG(18:0/16:0/20:4(8Z,11Z,14Z,17Z)) (PMID 22718631); TG(18:0/16:0/20:5(5Z,8Z,11Z,14Z,17Z)) (PMID 22718631); TG(18:0/16:0/22:5(7Z,10Z,13Z,16Z,19Z)) (PMID 22718631); TG(18:0/16:0/22:6(4Z,7Z,10Z,13Z,16Z,19Z)) (PMID 22718631); TG(18:0/16:0/O-18:0) (PMID 22718631); TG(18:0/18:0/18:0) (PMID 22718631); TG(18:0/18:0/22:0) (PMID 22718631); TG(18:0/18:0/24:0) (PMID 22718631); TG(18:0/18:0/14:1(9Z)) (PMID 22718631); TG(18:0/18:0/16:1(9Z)) (PMID 22718631); TG(18:0/18:0/20:3(5Z,8Z,11Z)) (PMID 22718631); TG(18:0/18:0/22:1(13Z)) (PMID 22718631); TG(18:0/18:0/24:1(15Z)) (PMID 22718631); TG(18:0/18:0/18:3(6Z,9Z,12Z)) (PMID 22718631); TG(18:0/18:0/20:2n6) (PMID 22718631); TG(18:0/18:0/20:3n6) (PMID 22718631); TG(18:0/18:0/22:2(13Z,16Z)) (PMID 22718631); TG(18:0/18:0/22:4(7Z,10Z,13Z,16Z)) (PMID 22718631); TG(18:0/18:0/22:5(4Z,7Z,10Z,13Z,16Z)) (PMID 22718631); TG(18:0/18:0/18:3(9Z,12Z,15Z)) (PMID 22718631); TG(18:0/18:0/18:4(6Z,9Z,12Z,15Z)) (PMID 22718631); TG(18:0/18:0/20:4(8Z,11Z,14Z,17Z)) (PMID 22718631); TG(18:0/18:0/20:5(5Z,8Z,11Z,14Z,17Z)) (PMID 22718631); TG(18:0/18:0/22:5(7Z,10Z,13Z,16Z,19Z)) (PMID 22718631); TG(18:0/18:0/22:6(4Z,7Z,10Z,13Z,16Z,19Z)) (PMID 22718631); TG(18:0/18:0/O-18:0) (PMID 22718631); TG(18:0/20:0/18:0) (PMID 22718631); TG(18:0/20:0/22:0) (PMID 22718631); TG(18:0/20:0/24:0) (PMID 22718631); TG(18:0/20:0/14:1(9Z)) (PMID 22718631); TG(18:0/20:0/16:1(9Z)) (PMID 22718631); TG(18:0/20:0/18:1(11Z)) (PMID 22718631); TG(18:0/20:0/18:1(9Z)) (PMID 22718631); TG(18:0/20:0/20:3(5Z,8Z,11Z)) (PMID 22718631); TG(18:0/20:0/22:1(13Z)) (PMID 22718631); TG(18:0/20:0/24:1(15Z)) (PMID 22718631); TG(18:0/20:0/18:2(9Z,12Z)) (PMID 22718631); TG(18:0/20:0/18:3(6Z,9Z,12Z)) (PMID 22718631); TG(18:0/20:0/20:2n6) (PMID 22718631); TG(18:0/20:0/20:3n6) (PMID 22718631); TG(18:0/20:0/22:2(13Z,16Z)) (PMID 22718631); TG(18:0/20:0/22:4(7Z,10Z,13Z,16Z)) (PMID 22718631); TG(18:0/20:0/22:5(4Z,7Z,10Z,13Z,16Z)) (PMID 22718631); TG(18:0/20:0/18:3(9Z,12Z,15Z)) (PMID 22718631); TG(18:0/20:0/18:4(6Z,9Z,12Z,15Z)) (PMID 22718631); TG(18:0/20:0/20:4(8Z,11Z,14Z,17Z)) (PMID 22718631); TG(18:0/20:0/20:5(5Z,8Z,11Z,14Z,17Z)) (PMID 22718631); TG(18:0/20:0/22:5(7Z,10Z,13Z,16Z,19Z)) (PMID 22718631); TG(18:0/20:0/22:6(4Z,7Z,10Z,13Z,16Z,19Z)) (PMID 22718631); TG(18:0/20:0/O-18:0) (PMID 22718631); TG(18:0/22:0/18:0) (PMID 22718631); TG(18:0/22:0/20:0) (PMID 22718631); TG(18:0/22:0/22:0) (PMID 22718631); TG(18:0/22:0/24:0) (PMID 22718631); TG(18:0/22:0/14:1(9Z)) (PMID 22718631); TG(18:0/22:0/16:1(9Z)) (PMID 22718631); TG(18:0/22:0/18:1(11Z)) (PMID 22718631); TG(18:0/22:0/18:1(9Z)) (PMID 22718631); TG(18:0/22:0/20:1(11Z)) (PMID 22718631); TG(18:0/22:0/20:3(5Z,8Z,11Z)) (PMID 22718631); TG(18:0/22:0/22:1(13Z)) (PMID 22718631); TG(18:0/22:0/24:1(15Z)) (PMID 22718631); TG(18:0/22:0/18:2(9Z,12Z)) (PMID 22718631); TG(18:0/22:0/18:3(6Z,9Z,12Z)) (PMID 22718631); TG(18:0/22:0/20:2n6) (PMID 22718631); TG(18:0/22:0/20:3n6) (PMID 22718631); TG(18:0/22:0/20:4(5Z,8Z,11Z,14Z)) (PMID 22718631); TG(18:0/22:0/22:2(13Z,16Z)) (PMID 22718631); TG(18:0/22:0/22:4(7Z,10Z,13Z,16Z)) (PMID 22718631); TG(18:0/22:0/22:5(4Z,7Z,10Z,13Z,16Z)) (PMID 22718631); TG(18:0/22:0/18:3(9Z,12Z,15Z)) (PMID 22718631); TG(18:0/22:0/18:4(6Z,9Z,12Z,15Z)) (PMID 22718631); TG(18:0/22:0/20:4(8Z,11Z,14Z,17Z)) (PMID 22718631); TG(18:0/22:0/20:5(5Z,8Z,11Z,14Z,17Z)) (PMID 22718631); TG(18:0/22:0/22:5(7Z,10Z,13Z,16Z,19Z)) (PMID 22718631); TG(18:0/22:0/22:6(4Z,7Z,10Z,13Z,16Z,19Z)) (PMID 22718631); TG(18:0/22:0/O-18:0) (PMID 22718631); TG(18:0/24:0/18:0) (PMID 22718631); TG(18:0/24:0/20:0) (PMID 22718631); TG(18:0/24:0/22:0) (PMID 22718631); TG(18:0/24:0/24:0) (PMID 22718631); TG(18:0/24:0/14:1(9Z)) (PMID 22718631); TG(18:0/24:0/16:1(9Z)) (PMID 22718631); TG(18:0/24:0/18:1(11Z)) (PMID 22718631); TG(18:0/24:0/18:1(9Z)) (PMID 22718631); TG(18:0/24:0/20:1(11Z)) (PMID 22718631); TG(18:0/24:0/20:3(5Z,8Z,11Z)) (PMID 22718631); TG(18:0/24:0/22:1(13Z)) (PMID 22718631); TG(18:0/24:0/24:1(15Z)) (PMID 22718631); TG(18:0/24:0/18:2(9Z,12Z)) (PMID 22718631); TG(18:0/24:0/18:3(6Z,9Z,12Z)) (PMID 22718631); TG(18:0/24:0/20:2n6) (PMID 22718631); TG(18:0/24:0/20:3n6) (PMID 22718631); TG(18:0/24:0/20:4(5Z,8Z,11Z,14Z)) (PMID 22718631); TG(18:0/24:0/22:2(13Z,16Z)) (PMID 22718631); TG(18:0/24:0/22:4(7Z,10Z,13Z,16Z)) (PMID 22718631); TG(18:0/24:0/22:5(4Z,7Z,10Z,13Z,16Z)) (PMID 22718631); TG(18:0/24:0/18:3(9Z,12Z,15Z)) (PMID 22718631); TG(18:0/24:0/18:4(6Z,9Z,12Z,15Z)) (PMID 22718631); TG(18:0/24:0/20:4(8Z,11Z,14Z,17Z)) (PMID 22718631); TG(18:0/24:0/20:5(5Z,8Z,11Z,14Z,17Z)) (PMID 22718631); TG(18:0/24:0/22:5(7Z,10Z,13Z,16Z,19Z)) (PMID 22718631); TG(18:0/24:0/22:6(4Z,7Z,10Z,13Z,16Z,19Z)) (PMID 22718631); TG(18:0/24:0/O-18:0) (PMID 22718631); TG(18:0/14:1(9Z)/18:0) (PMID 22718631); TG(18:0/14:1(9Z)/20:0) (PMID 22718631); TG(18:0/14:1(9Z)/22:0) (PMID 22718631); TG(18:0/14:1(9Z)/24:0) (PMID 22718631); TG(18:0/14:1(9Z)/14:1(9Z)) (PMID 22718631); TG(18:0/14:1(9Z)/16:1(9Z)) (PMID 22718631); TG(18:0/14:1(9Z)/18:1(11Z)) (PMID 22718631); TG(18:0/14:1(9Z)/18:1(9Z)) (PMID 22718631); TG(18:0/14:1(9Z)/20:1(11Z)) (PMID 22718631); TG(18:0/14:1(9Z)/20:3(5Z,8Z,11Z)) (PMID 22718631); TG(18:0/14:1(9Z)/22:1(13Z)) (PMID 22718631); TG(18:0/14:1(9Z)/24:1(15Z)) (PMID 22718631); TG(18:0/14:1(9Z)/18:2(9Z,12Z)) (PMID 22718631); TG(18:0/14:1(9Z)/18:3(6Z,9Z,12Z)) (PMID 22718631); TG(18:0/14:1(9Z)/20:2n6) (PMID 22718631); TG(18:0/14:1(9Z)/20:3n6) (PMID 22718631); TG(18:0/14:1(9Z)/20:4(5Z,8Z,11Z,14Z)) (PMID 22718631); TG(18:0/14:1(9Z)/22:2(13Z,16Z)) (PMID 22718631); TG(18:0/14:1(9Z)/22:4(7Z,10Z,13Z,16Z)) (PMID 22718631); TG(18:0/14:1(9Z)/22:5(4Z,7Z,10Z,13Z,16Z)) (PMID 22718631); TG(18:0/14:1(9Z)/18:3(9Z,12Z,15Z)) (PMID 22718631); TG(18:0/14:1(9Z)/18:4(6Z,9Z,12Z,15Z)) (PMID 22718631); TG(18:0/14:1(9Z)/20:4(8Z,11Z,14Z,17Z)) (PMID 22718631); TG(18:0/14:1(9Z)/20:5(5Z,8Z,11Z,14Z,17Z)) (PMID 22718631); TG(18:0/14:1(9Z)/22:5(7Z,10Z,13Z,16Z,19Z)) (PMID 22718631); TG(18:0/14:1(9Z)/22:6(4Z,7Z,10Z,13Z,16Z,19Z)) (PMID 22718631); TG(18:0/14:1(9Z)/O-18:0) (PMID 22718631); TG(18:0/16:1(9Z)/18:0) (PMID 22718631); TG(18:0/16:1(9Z)/20:0) (PMID 22718631); TG(18:0/16:1(9Z)/22:0) (PMID 22718631); TG(18:0/16:1(9Z)/24:0) (PMID 22718631); TG(18:0/16:1(9Z)/14:1(9Z)) (PMID 22718631); TG(18:0/16:1(9Z)/16:1(9Z)) (PMID 22718631); TG(18:0/16:1(9Z)/18:1(11Z)) (PMID 22718631); TG(18:0/16:1(9Z)/18:1(9Z)) (PMID 22718631); TG(18:0/16:1(9Z)/20:1(11Z)) (PMID 22718631); TG(18:0/16:1(9Z)/20:3(5Z,8Z,11Z)) (PMID 22718631); TG(18:0/16:1(9Z)/22:1(13Z)) (PMID 22718631); TG(18:0/16:1(9Z)/24:1(15Z)) (PMID 22718631); TG(18:0/16:1(9Z)/18:2(9Z,12Z)) (PMID 22718631); TG(18:0/16:1(9Z)/18:3(6Z,9Z,12Z)) (PMID 22718631); TG(18:0/16:1(9Z)/20:2n6) (PMID 22718631); TG(18:0/16:1(9Z)/20:3n6) (PMID 22718631); TG(18:0/16:1(9Z)/20:4(5Z,8Z,11Z,14Z)) (PMID 22718631); TG(18:0/16:1(9Z)/22:2(13Z,16Z)) (PMID 22718631); TG(18:0/16:1(9Z)/22:4(7Z,10Z,13Z,16Z)) (PMID 22718631); TG(18:0/16:1(9Z)/22:5(4Z,7Z,10Z,13Z,16Z)) (PMID 22718631); TG(18:0/16:1(9Z)/18:3(9Z,12Z,15Z)) (PMID 22718631); TG(18:0/16:1(9Z)/18:4(6Z,9Z,12Z,15Z)) (PMID 22718631); TG(18:0/16:1(9Z)/20:4(8Z,11Z,14Z,17Z)) (PMID 22718631); TG(18:0/16:1(9Z)/20:5(5Z,8Z,11Z,14Z,17Z)) (PMID 22718631); TG(18:0/16:1(9Z)/22:5(7Z,10Z,13Z,16Z,19Z)) (PMID 22718631); TG(18:0/16:1(9Z)/22:6(4Z,7Z,10Z,13Z,16Z,19Z)) (PMID 22718631); TG(18:0/16:1(9Z)/O-18:0) (PMID 22718631); TG(18:0/18:1(11Z)/18:0) (PMID 22718631); TG(18:0/18:1(11Z)/20:0) (PMID 22718631); TG(18:0/18:1(11Z)/22:0) (PMID 22718631); TG(18:0/18:1(11Z)/24:0) (PMID 22718631); TG(18:0/18:1(11Z)/14:1(9Z)) (PMID 22718631); TG(18:0/18:1(11Z)/16:1(9Z)) (PMID 22718631); TG(18:0/18:1(11Z)/18:1(11Z)) (PMID 22718631); TG(18:0/18:1(11Z)/18:1(9Z)) (PMID 22718631); TG(18:0/18:1(11Z)/20:1(11Z)) (PMID 22718631); TG(18:0/18:1(11Z)/20:3(5Z,8Z,11Z)) (PMID 22718631); TG(18:0/18:1(11Z)/22:1(13Z)) (PMID 22718631); TG(18:0/18:1(11Z)/24:1(15Z)) (PMID 22718631); TG(18:0/18:1(11Z)/18:2(9Z,12Z)) (PMID 22718631); TG(18:0/18:1(11Z)/18:3(6Z,9Z,12Z)) (PMID 22718631); TG(18:0/18:1(11Z)/20:2n6) (PMID 22718631); TG(18:0/18:1(11Z)/20:3n6) (PMID 22718631); TG(18:0/18:1(11Z)/20:4(5Z,8Z,11Z,14Z)) (PMID 22718631); TG(18:0/18:1(11Z)/22:2(13Z,16Z)) (PMID 22718631); TG(18:0/18:1(11Z)/22:4(7Z,10Z,13Z,16Z)) (PMID 22718631); TG(18:0/18:1(11Z)/22:5(4Z,7Z,10Z,13Z,16Z)) (PMID 22718631); TG(18:0/18:1(11Z)/18:3(9Z,12Z,15Z)) (PMID 22718631); TG(18:0/18:1(11Z)/18:4(6Z,9Z,12Z,15Z)) (PMID 22718631); TG(18:0/18:1(11Z)/20:4(8Z,11Z,14Z,17Z)) (PMID 22718631); TG(18:0/18:1(11Z)/20:5(5Z,8Z,11Z,14Z,17Z)) (PMID 22718631); TG(18:0/18:1(11Z)/22:5(7Z,10Z,13Z,16Z,19Z)) (PMID 22718631); TG(18:0/18:1(11Z)/22:6(4Z,7Z,10Z,13Z,16Z,19Z)) (PMID 22718631); TG(18:0/18:1(11Z)/O-18:0) (PMID 22718631); TG(18:0/18:1(9Z)/18:0) (PMID 22718631); TG(18:0/18:1(9Z)/22:0) (PMID 22718631); TG(18:0/18:1(9Z)/24:0) (PMID 22718631); TG(18:0/18:1(9Z)/14:1(9Z)) (PMID 22718631); TG(18:0/18:1(9Z)/16:1(9Z)) (PMID 22718631); TG(18:0/18:1(9Z)/18:1(11Z)) (PMID 22718631); TG(18:0/18:1(9Z)/20:3(5Z,8Z,11Z)) (PMID 22718631); TG(18:0/18:1(9Z)/22:1(13Z)) (PMID 22718631); TG(18:0/18:1(9Z)/24:1(15Z)) (PMID 22718631); TG(18:0/18:1(9Z)/18:3(6Z,9Z,12Z)) (PMID 22718631); TG(18:0/18:1(9Z)/20:2n6) (PMID 22718631); TG(18:0/18:1(9Z)/20:3n6) (PMID 22718631); TG(18:0/18:1(9Z)/22:2(13Z,16Z)) (PMID 22718631); TG(18:0/18:1(9Z)/22:4(7Z,10Z,13Z,16Z)) (PMID 22718631); TG(18:0/18:1(9Z)/22:5(4Z,7Z,10Z,13Z,16Z)) (PMID 22718631); TG(18:0/18:1(9Z)/18:3(9Z,12Z,15Z)) (PMID 22718631); TG(18:0/18:1(9Z)/18:4(6Z,9Z,12Z,15Z)) (PMID 22718631); TG(18:0/18:1(9Z)/20:4(8Z,11Z,14Z,17Z)) (PMID 22718631); TG(18:0/18:1(9Z)/20:5(5Z,8Z,11Z,14Z,17Z)) (PMID 22718631); TG(18:0/18:1(9Z)/22:5(7Z,10Z,13Z,16Z,19Z)) (PMID 22718631); TG(18:0/18:1(9Z)/22:6(4Z,7Z,10Z,13Z,16Z,19Z)) (PMID 22718631); TG(18:0/18:1(9Z)/O-18:0) (PMID 22718631); TG(18:0/20:1(11Z)/18:0) (PMID 22718631); TG(18:0/20:1(11Z)/20:0) (PMID 22718631); TG(18:0/20:1(11Z)/22:0) (PMID 22718631); TG(18:0/20:1(11Z)/24:0) (PMID 22718631); TG(18:0/20:1(11Z)/14:1(9Z)) (PMID 22718631); TG(18:0/20:1(11Z)/16:1(9Z)) (PMID 22718631); TG(18:0/20:1(11Z)/18:1(11Z)) (PMID 22718631); TG(18:0/20:1(11Z)/18:1(9Z)) (PMID 22718631); TG(18:0/20:1(11Z)/20:3(5Z,8Z,11Z)) (PMID 22718631); TG(18:0/20:1(11Z)/22:1(13Z)) (PMID 22718631); TG(18:0/20:1(11Z)/24:1(15Z)) (PMID 22718631); TG(18:0/20:1(11Z)/18:2(9Z,12Z)) (PMID 22718631); TG(18:0/20:1(11Z)/18:3(6Z,9Z,12Z)) (PMID 22718631); TG(18:0/20:1(11Z)/20:2n6) (PMID 22718631); TG(18:0/20:1(11Z)/20:3n6) (PMID 22718631); TG(18:0/20:1(11Z)/22:2(13Z,16Z)) (PMID 22718631); TG(18:0/20:1(11Z)/22:4(7Z,10Z,13Z,16Z)) (PMID 22718631); TG(18:0/20:1(11Z)/22:5(4Z,7Z,10Z,13Z,16Z)) (PMID 22718631); TG(18:0/20:1(11Z)/18:3(9Z,12Z,15Z)) (PMID 22718631); TG(18:0/20:1(11Z)/18:4(6Z,9Z,12Z,15Z)) (PMID 22718631); TG(18:0/20:1(11Z)/20:4(8Z,11Z,14Z,17Z)) (PMID 22718631); TG(18:0/20:1(11Z)/20:5(5Z,8Z,11Z,14Z,17Z)) (PMID 22718631); TG(18:0/20:1(11Z)/22:5(7Z,10Z,13Z,16Z,19Z)) (PMID 22718631); TG(18:0/20:1(11Z)/22:6(4Z,7Z,10Z,13Z,16Z,19Z)) (PMID 22718631); TG(18:0/20:1(11Z)/O-18:0) (PMID 22718631); TG(18:0/20:3(5Z,8Z,11Z)/18:0) (PMID 22718631); TG(18:0/20:3(5Z,8Z,11Z)/20:0) (PMID 22718631); TG(18:0/20:3(5Z,8Z,11Z)/22:0) (PMID 22718631); TG(18:0/20:3(5Z,8Z,11Z)/24:0) (PMID 22718631); TG(18:0/20:3(5Z,8Z,11Z)/14:1(9Z)) (PMID 22718631); TG(18:0/20:3(5Z,8Z,11Z)/16:1(9Z)) (PMID 22718631); TG(18:0/20:3(5Z,8Z,11Z)/18:1(11Z)) (PMID 22718631); TG(18:0/20:3(5Z,8Z,11Z)/18:1(9Z)) (PMID 22718631); TG(18:0/20:3(5Z,8Z,11Z)/20:1(11Z)) (PMID 22718631); TG(18:0/20:3(5Z,8Z,11Z)/20:3(5Z,8Z,11Z)) (PMID 22718631); TG(18:0/20:3(5Z,8Z,11Z)/22:1(13Z)) (PMID 22718631); TG(18:0/20:3(5Z,8Z,11Z)/24:1(15Z)) (PMID 22718631); TG(18:0/20:3(5Z,8Z,11Z)/18:2(9Z,12Z)) (PMID 22718631); TG(18:0/20:3(5Z,8Z,11Z)/18:3(6Z,9Z,12Z)) (PMID 22718631); TG(18:0/20:3(5Z,8Z,11Z)/20:2n6) (PMID 22718631); TG(18:0/20:3(5Z,8Z,11Z)/20:3n6) (PMID 22718631); TG(18:0/20:3(5Z,8Z,11Z)/20:4(5Z,8Z,11Z,14Z)) (PMID 22718631); TG(18:0/20:3(5Z,8Z,11Z)/22:2(13Z,16Z)) (PMID 22718631); TG(18:0/20:3(5Z,8Z,11Z)/22:4(7Z,10Z,13Z,16Z)) (PMID 22718631); TG(18:0/20:3(5Z,8Z,11Z)/22:5(4Z,7Z,10Z,13Z,16Z)) (PMID 22718631); TG(18:0/20:3(5Z,8Z,11Z)/18:3(9Z,12Z,15Z)) (PMID 22718631); TG(18:0/20:3(5Z,8Z,11Z)/18:4(6Z,9Z,12Z,15Z)) (PMID 22718631); TG(18:0/20:3(5Z,8Z,11Z)/20:4(8Z,11Z,14Z,17Z)) (PMID 22718631); TG(18:0/20:3(5Z,8Z,11Z)/20:5(5Z,8Z,11Z,14Z,17Z)) (PMID 22718631); TG(18:0/20:3(5Z,8Z,11Z)/22:5(7Z,10Z,13Z,16Z,19Z)) (PMID 22718631); TG(18:0/20:3(5Z,8Z,11Z)/22:6(4Z,7Z,10Z,13Z,16Z,19Z)) (PMID 22718631); TG(18:0/20:3(5Z,8Z,11Z)/O-18:0) (PMID 22718631); TG(18:0/22:1(13Z)/18:0) (PMID 22718631); TG(18:0/22:1(13Z)/20:0) (PMID 22718631); TG(18:0/22:1(13Z)/22:0) (PMID 22718631); TG(18:0/22:1(13Z)/24:0) (PMID 22718631); TG(18:0/22:1(13Z)/14:1(9Z)) (PMID 22718631); TG(18:0/22:1(13Z)/16:1(9Z)) (PMID 22718631)